One subsystem of AGORA2 Staphylococcus aureus M0460, a genome-scale metabolic model of Staphylococcus aureus M0460, version 2.01: 10 reactions and 9 genes.

1. 5aizc decarboxylase, EC 4.1.1.21
   5-amino-1-(5-phospho-D-ribosyl)imidazole-4-carboxylate + H+ => 5-amino-1-(5-phospho-D-ribosyl)imidazole + CO2  (cytosol)
   Genes: (B965_RS06565 and B965_RS06570) or B965_RS06570 or B965_RS06565

2. adenosine hydrolase, EC 3.2.2.8
   Adenosine + H2O => Adenine + D-ribose  (cytosol)
   Genes: B965_RS16255

3. Purine-Nucleoside Phosphorylase (Deoxyadenosine), EC 2.4.2.1
   2-deoxyadenosine + phosphate <=> 2-Deoxy-D-ribose 1-phosphate + Adenine  (cytosol)
   Genes: B965_RS12255 or B965_RS15730

4. Purine-Nucleoside Phosphorylase (Deoxyguanosine), EC 2.4.2.1, 2.4.2.4
   Deoxyguanosine + phosphate <=> 2-Deoxy-D-ribose 1-phosphate + Guanine  (cytosol)
   Genes: B965_RS15730 or B965_RS12255

5. Purine-Nucleoside Phosphorylase (Deoxyinosine), EC 2.4.2.1, 2.4.2.4
   Deoxyinosine + phosphate <=> 2-Deoxy-D-ribose 1-phosphate + Hypoxanthine  (cytosol)
   Genes: B965_RS12255 or B965_RS15730

6. Purine-Nucleoside Phosphorylase (Inosine), EC 2.4.2.1, 2.4.2.15
   Inosine + phosphate <=> Hypoxanthine + alpha-D-Ribose 1-phosphate  (cytosol)
   Genes: B965_RS15730 or B965_RS12255

7. Purine-Nucleoside Phosphorylase (Guanosine), EC 2.4.2.1, 2.4.2.15
   Guanosine + phosphate <=> Guanine + alpha-D-Ribose 1-phosphate  (cytosol)
   Genes: B965_RS12255 or B965_RS15730

8. 5-Nucleotidase (IMP), EC 3.1.3.5, 3.1.3.99
   H2O + IMP => Inosine + phosphate  (cytosol)
   Genes: B965_RS15220

9. xanthine phosphoribosyltransferase, EC 2.4.2.22, 2.4.2.8
   5-Phospho-alpha-D-ribose 1-diphosphate + Xanthine => Diphosphate + Xanthosine 5-phosphate  (cytosol)
   Genes: 1224932.3.2563.peg

10. Xanthine phosphoribosyltransferase, reversible, EC 2.4.2.22, 2.4.2.8
   Diphosphate + Xanthosine 5-phosphate <=> 5-Phospho-alpha-D-ribose 1-diphosphate + Xanthine  (cytosol)
   Genes: B965_RS17455 or B965_RS16950

Subsystem: Purine catabolism